# Two-component system - Ehrlichia chaffeensis West Paces
KEGG pathway echp02020
Organism: Ehrlichia chaffeensis West Paces (Prokaryotes > Bacteria > Alphaproteobacteria > Ehrlichia)
The steps and any description are KEGG's general ones. This genome's genes are matched to them by orthology.
Class: Environmental Information Processing > Signal transduction

## Interactions and regulation (reference wiring, genes placed by orthology)
- Key: -> activation, -| inhibition, => induced expression, =| repressed expression, --- binding, -+- dissociation, ..> indirect effect, -/- lost interaction, ... state change.
- Nitrogen is linked to ECHWP_0246 [ntrY] (relation type not given)
- ECHWP_0246 [ntrY] -> ECHWP_0285 [ntrX] (phosphorylation)
- ECHWP_0779 [pleC] -> ECHWP_0679 [pleD] (phosphorylation)
- ECHWP_0679 [pleD] is linked to 3',5'-Cyclic diGMP (relation type not given)

## Genes
- ECHWP_0857: PBP superfamily domain protein [K02040]
- ECHWP_0119: peptidase Do family protein [K04771; EC 3.4.21.107]
- ECHWP_0241: cytochrome oxidase assembly family protein [K02259; EC 1.17.99.9]
- dnaA (ECHWP_0715): chromosomal replication initiator protein DnaA [K02313]
- ECHWP_0863: glutamine synthetase, catalytic domain protein [K01915; EC 6.3.1.2]
- glnA (ECHWP_0970): glutamine synthetase, type I [K01915; EC 6.3.1.2]
- ECHWP_0246: HAMP domain protein [K13598; EC 2.7.13.3]
- ECHWP_0285: bacterial regulatory , Fis family protein [K13599]
- ECHWP_0779: his Kinase [K07716; EC 2.7.13.3]
- ECHWP_0679: diguanylate cyclase domain protein [K02488; EC 2.7.7.65]
- ctrA (ECHWP_0145): response regulator [K13584]
- petA (ECHWP_0450): ubiquinol-cytochrome c reductase, iron-sulfur subunit [K00411; EC 7.1.1.8]
- petB (ECHWP_0451): cytochrome b [K00412]
- ECHWP_0452: cytochrome c1 [K00413]
- ECHWP_0273: cytochrome c family protein [K08738]
- ECHWP_0139: type I secretion outer membrane , TolC family protein [K12340]
